Cardiolipin Biosynthesis CL(16:0/22:5(4Z,7Z,10Z,13Z,16Z)/18:0/18:0) (SMP0077551, PW078567)

Organism: Bos taurus
Category: Metabolite Pathway / Metabolic
Propagated by homology from SMP0027354

Summary
Cardiolipin (CL) is an important component of the inner mitochondrial membrane where it constitutes about 20% of the total lipid composition. It is essential for the optimal function of numerous enzymes that are involved in mitochondrial energy metabolism. (Wikipedia) Cardiolipin biosynthesis occurs mainly in the mitochondria, but there also exists an alternative synthesis route for CDP-diacylglycerol that takes place in the endoplasmic reticulum. This second route may supplement this pathway. All membrane-localized enzymes are coloured dark green in the image. First, dihydroxyacetone phosphate (or glycerone phosphate) from glycolysis is used by the cytosolic enzyme glycerol-3-phosphate dehydrogenase [NAD(+)] to synthesize sn-glycerol 3-phosphate. Second, the mitochondrial outer membrane enzyme glycerol-3-phosphate acyltransferase esterifies an acyl-group to the sn-1 position of sn-glycerol 3-phosphate to form 1-acyl-sn-glycerol 3-phosphate (lysophosphatidic acid or LPA). Third, the enzyme 1-acyl-sn-glycerol-3-phosphate acyltransferase converts LPA into phosphatidic acid (PA or 1,2-diacyl-sn-glycerol 3-phosphate) by esterifying an acyl-group to the sn-2 position of the glycerol backbone. PA is then transferred to the inner mitochondrial membrane to continue cardiolipin synthesis. Fourth, magnesium-dependent phosphatidate cytidylyltransferase catalyzes the conversion of PA into CDP-diacylglycerol. Fifth, CDP-diacylglycerol--glycerol-3-phosphate 3-phosphatidyltransferase synthesizes phosphatidylglycerophosphate (PGP). Sixth, phosphatidylglycerophosphatase and protein-tyrosine phosphatase dephosphorylates PGP to form phosphatidylglycerol (PG). Last, cardiolipin synthase catalyzes the synthesis of cardiolipin by transferring a phosphatidyl group from a second CDP-diacylglycerol to PG. It requires a divalent metal cation cofactor.

Steps
1. NADH + Dihydroxyacetone phosphate + Hydrogen Ion => NAD + Glycerol 3-phosphate; catalyst: Glycerol-3-phosphate dehydrogenase [NAD(+)], cytoplasmic (GPD1)
2. Palmityl-CoA + Glycerol 3-phosphate => Coenzyme A + LPA(16:0/0:0); catalyst: Dihydroxyacetone phosphate acyltransferase (GNPAT)
3. Osbondoyl-CoA + LPA(16:0/0:0) => Coenzyme A + PA(16:0/22:5(4Z,7Z,10Z,13Z,16Z)); catalyst: 1-acyl-sn-glycerol-3-phosphate acyltransferase delta (AGPAT4)
4. Transport: PA(16:0/22:5(4Z,7Z,10Z,13Z,16Z)) [Mitochondrial Outer Membrane] => PA(16:0/22:5(4Z,7Z,10Z,13Z,16Z)) [Mitochondrial Inner Membrane]
5. PA(16:0/22:5(4Z,7Z,10Z,13Z,16Z)) + Cytidine triphosphate => CDP-DG(16:0/22:5(4Z,7Z,10Z,13Z,16Z)) + Pyrophosphate; catalyst: Phosphatidate cytidylyltransferase 2 (CDS2); EC 2.7.7.41
6. CDP-DG(16:0/22:5(4Z,7Z,10Z,13Z,16Z)) + Glycerol 3-phosphate => Cytidine monophosphate + PGP(16:0/22:5(4Z,7Z,10Z,13Z,16Z)); catalyst: CDP-diacylglycerol--glycerol-3-phosphate 3-phosphatidyltransferase, mitochondrial (PGS1); EC 2.7.8.5
7. Water + PGP(16:0/22:5(4Z,7Z,10Z,13Z,16Z)) => PG(16:0/22:5(4Z,7Z,10Z,13Z,16Z)) + Phosphate; catalyst: Protein tyrosine phosphatase, mitochondrial 1 (PTPMT1)
8. PG(16:0/22:5(4Z,7Z,10Z,13Z,16Z)) + CDP-DG(18:0/18:0) => Cytidine monophosphate + CL(16:0/22:5(4Z,7Z,10Z,13Z,16Z)/18:0/18:0); catalyst: CRLS1 protein (CRLS1)

Linked pathways
Glycolysis via Dihydroxyacetone phosphate

Proteins
Glycerol-3-phosphate dehydrogenase [NAD(+)], cytoplasmic (GPD1, Q5EA88); Phosphatidate cytidylyltransferase 2 (CDS2, A0JNC1); Dihydroxyacetone phosphate acyltransferase (GNPAT, A4IF87); CDP-diacylglycerol--glycerol-3-phosphate 3-phosphatidyltransferase, mitochondrial (PGS1, Q2KJ28); CRLS1 protein (CRLS1, A5PJS7); Protein tyrosine phosphatase, mitochondrial 1 (PTPMT1, Q2NKZ7); 1-acyl-sn-glycerol-3-phosphate acyltransferase delta (AGPAT4, Q5E9R2)

Metabolites
CDP-DG(16:0/22:5(4Z,7Z,10Z,13Z,16Z)); CDP-DG(18:0/18:0); CL(16:0/22:5(4Z,7Z,10Z,13Z,16Z)/18:0/18:0); Coenzyme A; Cytidine monophosphate; Cytidine triphosphate; Dihydroxyacetone phosphate; Glycerol 3-phosphate; Hydrogen Ion; LPA(16:0/0:0); NAD; NADH; Osbondoyl-CoA; PA(16:0/22:5(4Z,7Z,10Z,13Z,16Z)); PG(16:0/22:5(4Z,7Z,10Z,13Z,16Z)); PGP(16:0/22:5(4Z,7Z,10Z,13Z,16Z)); Palmityl-CoA; Phosphate; Pyrophosphate; Water

References
PMID 22409430, PMID 16305752, PMID 19393038